Porphyrin and chlorophyll metabolism in Thomasclavelia saccharogumia DSM 17460
Subsystem of 1121333.3 (emmamglass/ProbioticsAndWomensHealth), a genome-scale metabolic model of Thomasclavelia saccharogumia DSM 17460. It holds 14 reactions and 19 genes.
The model file names no subsystems; reactions are grouped by the subsystem or pathway that their identifiers have in BiGG, VMH, KEGG or MetaCyc, so a group may be only a fragment of its pathway.
Identifiers like cad:Curi_c05740 are KEGG genes, often of other species, which seem to stand in for this genome's matching genes.

- alpha-Ribazole 5'-phosphate + H2O => alpha-Ribazole + Phosphate in the cytosol. alpha-ribazole 5-phosphate phosphatase (EC 3.1.3.73), encoded by cad:Curi_c05740 or thep:DYI95_010310.
- Cobalt-precorrin 5B + S-Adenosyl-L-methionine <=> Cobalt-precorrin 6 + S-Adenosyl-homocysteine + H+ in the cytosol. S-Adenosyl-L-Methionine:Cobalt-Precorrin-5B (C1)-Methyltransferase (EC 2.1.1.195), encoded by fpa:FPR_29210 or fpr:FP2_02770 or pth:PTH_0951 or fpra:CG447_11805.
- Precorrin 5 + H2O + S-Adenosyl-L-methionine <=> Precorrin 6A + S-Adenosyl-homocysteine + Acetate + 2 H+ in the cytosol. Precorrin 5 <=> Precorrin 6X (EC 2.1.1.152), encoded by mbry:B1812_16085.
- CoproporphyrinogenIII + 2 S-Adenosyl-L-methionine <=> ProtoporphyrinogenIX + 2 5'-Deoxyadenosine + 2 CO2 + 2 L-Methionine in the cytosol. Coproporphyrinogen-Iii:S-Adenosyl-L-Methionine Oxidoreductase(Decarboxylating) (EC 1.3.98.3, 1.3.99.22), encoded by spoa:EQM13_11470 or fpei:C4N17_11480 or erm:EYR00_09395.
- ProtoporphyrinogenIX + 3 mql7 <=> Protoporphyrin + 3 Menaquinol in the cytosol. protoporphyrinogen IX:menaquinone oxidoreductase (EC 1.3.5.3), encoded by paeq:R50912_18020.
- Mg + Protoporphyrin + H2O + ATP <=> Mg-protoporphyrin IX + ADP + Phosphate + 3 H+ in the cytosol. Magnesium-protoporphyrin IX chelatase (EC 6.6.1.1), encoded by mka:MK0192.
- Co2+ + Sirohydrochlorin <=> Cobalt-precorrin 2 + 2 H+ in the cytosol. Anaerobic Cobalt Chelatase (EC 4.99.1.3), encoded by lgo:JCM16774_2166 or kal:KALB_1452.
- 4 Fe2+ + O2 + 4 H+ <=> 4 fe3 + 2 H2O in the cytosol. Ferroxidase, Iron Ii:Oxygen Oxidoreductase (EC 1.16.3.1), encoded by bsol:FSW04_14200 or erm:EYR00_02410.
- L-Glutamate1-semialdehyde <=> 5-Aminolevulinate in the cytosol. (S)-4-Amino-5-oxopentanoate 4,5-aminomutase (EC 5.4.3.8), encoded by ncn:BZZ01_15460.
- Cobinamide + ATP <=> Adenosyl cobinamide + Triphosphate in the cytosol. ATP:cobinamide Cobeta-adenosyltransferase (EC 2.5.1.17), encoded by erm:EYR00_10865.
- Cob(I)yrinate diamide + ATP <=> Adenosyl cobyrinate diamide + Triphosphate in the cytosol. ATP:cob(I)yrinic acid-a,c-diamide Cobeta-adenosyltransferase (EC 2.5.1.17), encoded by erm:EYR00_10865.
- Cbl + ATP <=> Calomide + Triphosphate in the cytosol. Atp:Cob(I)Alamin Co-Beta-Adenosyltransferase (EC 2.5.1.17), encoded by erm:EYR00_10865.
- 1-Aminopropan-2-ol + ATP + Adenosylcobyric acid <=> ADP + Phosphate + H+ + Adenosyl cobinamide in the cytosol. adenosylcobyric acid:(R)-1-aminopropan-2-ol ligase (ADP-forming) (EC 6.3.1.10), encoded by thv:ADU37_CDS17790.
- (R)-1-Aminopropan-2-yl phosphate + Adenosylcobyric acid + ATP <=> Adenosyl cobinamide phosphate + ADP + Phosphate + H+ in the cytosol. Adenosylcobinamide-Phosphate Synthase (EC 6.3.1.10), encoded by thv:ADU37_CDS17790.